A KEGG organism pathway
Organism: Burkholderia sp. CCGE1003 (Prokaryotes > Bacteria > Betaproteobacteria > Burkholderia)
Derived from the reference map by orthology, which does not show that the pathway is active here.

## Reaction sequence 1 (genes listed for only part of it)
(1) Sulfur-carrier protein => Adenylyl-[sulfur-carrier protein]. Reaction R07459. No gene is listed for this step.
(2) Adenylyl-[sulfur-carrier protein] => Thiocarboxy-[sulfur-carrier protein]. Reaction R07461. No gene is listed for this step.
(3) New starting compound: Glycine => Iminoglycine. Glycine + Oxygen <=> Iminoglycine + Hydrogen peroxide (R07463, EC 1.4.3.19). Catalysed by glycine oxidase: BC1003_3175.
(4) 1-Deoxy-D-xylulose 5-phosphate + Iminoglycine + Thiocarboxy-[sulfur-carrier protein] => 2-[(2R,5Z)-2-Carboxy-4-methylthiazol-5(2H)-ylidene]ethyl phosphate. 1-Deoxy-D-xylulose 5-phosphate + Iminoglycine + Thiocarboxy-[sulfur-carrier protein] <=> 2-[(2R,5Z)-2-Carboxy-4-methylthiazol-5(2H)-ylidene]ethyl phosphate + Sulfur-carrier protein + 2 H2O (R10247, EC 2.8.1.10). Catalysed by thiazole synthase: BC1003_3173.
(5) 2-[(2R,5Z)-2-Carboxy-4-methylthiazol-5(2H)-ylidene]ethyl phosphate => 2-(2-Carboxy-4-methylthiazol-5-yl)ethyl phosphate. Reaction R09977. No gene is listed for this step.
(6) New starting compound: Aminoimidazole ribotide => 4-Amino-2-methyl-5-(phosphooxymethyl)pyrimidine. Aminoimidazole ribotide + S-Adenosyl-L-methionine <=> 4-Amino-2-methyl-5-(phosphooxymethyl)pyrimidine + 5'-Deoxyadenosine + L-Methionine + Formate + CO (R03472, EC 4.1.99.17). Catalysed by phosphomethylpyrimidine synthase: BC1003_1090.
(7) 4-Amino-2-methyl-5-(phosphooxymethyl)pyrimidine => 4-Amino-5-hydroxymethyl-2-methylpyrimidine diphosphate. ATP + 4-Amino-2-methyl-5-(phosphooxymethyl)pyrimidine <=> ADP + 4-Amino-5-hydroxymethyl-2-methylpyrimidine diphosphate (R04509, EC 2.7.4.7). Catalysed by hydroxymethylpyrimidine/phosphomethylpyrimidine kinase: BC1003_0736, BC1003_1265.
(8) 4-Amino-5-hydroxymethyl-2-methylpyrimidine diphosphate + 2-(2-Carboxy-4-methylthiazol-5-yl)ethyl phosphate => Thiamin monophosphate. 4-Amino-5-hydroxymethyl-2-methylpyrimidine diphosphate + 2-(2-Carboxy-4-methylthiazol-5-yl)ethyl phosphate <=> Thiamin monophosphate + Diphosphate + CO2 (R10712, EC 2.5.1.3). Catalysed by thiamine-phosphate pyrophosphorylase: BC1003_3172.
(9) Thiamin monophosphate => Thiamin diphosphate. ATP + Thiamin monophosphate <=> ADP + Thiamin diphosphate (R00617, EC 2.7.4.16). Catalysed by thiamine-monophosphate kinase: BC1003_2975.

## Reaction sequence 2 (genes listed for only part of it)
(1) 5-(2-Hydroxyethyl)-4-methylthiazole => 4-Methyl-5-(2-phosphooxyethyl)thiazole. Reaction R04448. No gene is listed for this step.
(2) New starting compound: 4-Amino-5-hydroxymethyl-2-methylpyrimidine => 4-Amino-2-methyl-5-(phosphooxymethyl)pyrimidine. ATP + 4-Amino-5-hydroxymethyl-2-methylpyrimidine <=> ADP + 4-Amino-2-methyl-5-(phosphooxymethyl)pyrimidine (R03471, EC 2.7.1.49). Catalysed by hydroxymethylpyrimidine/phosphomethylpyrimidine kinase: BC1003_0736, BC1003_1265.
(3) 4-Amino-2-methyl-5-(phosphooxymethyl)pyrimidine => 4-Amino-5-hydroxymethyl-2-methylpyrimidine diphosphate. Reaction R04509 (BC1003_0736, BC1003_1265), as in step 7 of reaction sequence 1.
(4) 4-Amino-5-hydroxymethyl-2-methylpyrimidine diphosphate + 4-Methyl-5-(2-phosphooxyethyl)thiazole => Thiamin monophosphate. 4-Amino-5-hydroxymethyl-2-methylpyrimidine diphosphate + 4-Methyl-5-(2-phosphooxyethyl)thiazole <=> Diphosphate + Thiamin monophosphate (R03223, EC 2.5.1.3). Catalysed by thiamine-phosphate pyrophosphorylase: BC1003_3172.

## Further reactions
Thiamin monophosphate => Thiamine. Thiamin monophosphate + H2O <=> Thiamine + Orthophosphate (R02135, EC 3.1.3.100). Catalysed by ribosome biogenesis GTPase / thiamine phosphate phosphatase: BC1003_2568.
Thiamin diphosphate => Thiamin monophosphate. Thiamin diphosphate + H2O <=> Thiamin monophosphate + Orthophosphate (R00615, EC 3.6.1.-). Catalysed by ribosome biogenesis GTPase / thiamine phosphate phosphatase: BC1003_2568.
Thiamin diphosphate => Thiamin triphosphate. Thiamin diphosphate + ADP <=> Thiamin triphosphate + AMP (R11319, EC 2.7.4.3). Catalysed by adenylate kinase: BC1003_2785.
D-Glyceraldehyde 3-phosphate + Pyruvate => 1-Deoxy-D-xylulose 5-phosphate. Pyruvate + D-Glyceraldehyde 3-phosphate <=> 1-Deoxy-D-xylulose 5-phosphate + CO2 (R05636, EC 2.2.1.7). Catalysed by 1-deoxy-D-xylulose-5-phosphate synthase: BC1003_4540.
[Enzyme]-cysteine + L-Cysteine => [Enzyme]-S-sulfanylcysteine. [Enzyme]-cysteine + L-Cysteine <=> [Enzyme]-S-sulfanylcysteine + L-Alanine (R07460, EC 2.8.1.7). Catalysed by cysteine desulfurase: BC1003_1166, BC1003_6075.

## Compounds on the reference map, across all species
NAD+; Pyridoxal phosphate; Pyruvate; Glycine; Thiamin diphosphate; L-Tyrosine; L-Cysteine; D-Glyceraldehyde 3-phosphate; Thiamine; Thiamin monophosphate; 4-Amino-5-hydroxymethyl-2-methylpyrimidine; Thiamine acetic acid; Thiamin triphosphate; Aminoimidazole ribotide; 5-(2-Hydroxyethyl)-4-methylthiazole; 4-Methyl-5-(2-phosphooxyethyl)thiazole; 4-Amino-2-methyl-5-(phosphooxymethyl)pyrimidine; 4-Amino-5-hydroxymethyl-2-methylpyrimidine diphosphate; Thiamine aldehyde; 1-Deoxy-D-xylulose 5-phosphate; Iminoglycine; Sulfur-carrier protein; [Enzyme]-cysteine; [Enzyme]-S-sulfanylcysteine; Adenylyl-[sulfur-carrier protein]; Thiocarboxy-[sulfur-carrier protein]; N-Formyl-4-amino-5-aminomethyl-2-methylpyrimidine; 2-[(2R,5Z)-2-Carboxy-4-methylthiazol-5(2H)-ylidene]ethyl phosphate; 2-(2-Carboxy-4-methylthiazol-5-yl)ethyl phosphate; 4-Amino-5-aminomethyl-2-methylpyrimidine; ADP-5-ethyl-4-methylthiazole-2-carboxylate

Name of this pathway: Thiamine metabolism - Burkholderia sp. CCGE1003
KEGG pathway bgf00730
Class: Metabolism > Metabolism of cofactors and vitamins

## Related pathways
Glycolysis / Gluconeogenesis; Purine metabolism; Glycine, serine and threonine metabolism; Cysteine and methionine metabolism; Phenylalanine, tyrosine and tryptophan biosynthesis; Vitamin B6 metabolism
